2702.451 (emmamglass/bacterialvaginosis_interactions): Alanine, aspartate and glutamate metabolism
Organism: Gardnerella vaginalis
12 reactions and 17 genes.
The model file names no subsystems; reactions are grouped by the subsystem or pathway that their identifiers have in BiGG, VMH, KEGG or MetaCyc, so a group may be only a fragment of its pathway.
Identifiers like gva:HMPREF0424_0819 are KEGG genes, often of other species, which seem to stand in for this genome's matching genes.

reaction | equation | compartment | EC | gene rule | PMID
rxn38029_c: ALT | 2-Oxoglutarate + L-Alanine ⇌ Pyruvate + L-Glutamate | cytosol | 2.6.1.2 | gva:HMPREF0424_0819 or gva:HMPREF0424_1311 | -
rxn19836_c: Glutamate-Ammonia Ligase | ATP + NH3 + L-Glutamate → ADP + Phosphate + L-Glutamine + H+ | cytosol | 6.3.1.2 | gva:HMPREF0424_1140 or gva:HMPREF0424_1112 | -
rxn27889_c: GOGAT | NADP + 2 L-Glutamate ⇌ NADPH + 2-Oxoglutarate + L-Glutamine + H+ | cytosol | 1.4.1.13 | mcg:GL4_3123 or dms:E8L03_11935 | -
rxn27887_c: Glutamate Dehydrogenase 2 | H2O + NADP + L-Glutamate ⇌ NADPH + NH3 + 2-Oxoglutarate + H+ | cytosol | 1.4.1.3, 1.4.1.4 | mcg:GL4_3123 or dms:E8L03_11935 | -
rxn30355_c: 2-oxoglutarate-glutamate aminotransferase | 2-Oxoglutarate + L-Aspartate ⇌ Oxaloacetate + L-Glutamate | cytosol | 2.6.1.1 | gva:HMPREF0424_1220 | -
rxn32371_c: Glucosamine--Fructose-6-Phosphate Aminotransferase (Isomerizing) | L-Glutamine + D-fructose-6-phosphate ⇌ D-Glucosamine phosphate + L-Glutamate | cytosol | 2.6.1.16 | gva:HMPREF0424_1065 | -
rxn38046_c: AS | H2O + ATP + L-Aspartate + L-Glutamine → L-Asparagine + PPi + AMP + L-Glutamate + 2 H+ | cytosol | 6.3.5.4 | gva:HMPREF0424_0474 | -
rxn30618_c: ASNN | H2O + L-Asparagine → NH3 + L-Aspartate | cytosol | 3.5.1.1, 3.5.1.38 | frc:KX01_641 | -
rxn00348_c: Aspartate Racemase | L-Aspartate ⇌ D-Aspartate | cytosol | 5.1.1.13 | gva:HMPREF0424_0465 | -
rxn27717_c: ARGSS | Citrulline + ATP + L-Aspartate → PPi + AMP + 2 H+ + L-Argininosuccinate | cytosol | 6.3.4.5 | gva:HMPREF0424_0674 | -
rxn27716_c: 2-(Nomega-L-arginino)succinate arginine-lyase (fumarate-forming) | L-Argininosuccinate ⇌ L-Arginine + Fumarate | cytosol | 4.3.2.1 | cbol:CGC65_22565 or gva:HMPREF0424_0675 | -
rxn30680_c: GLUN | H2O + L-Glutamine → NH3 + L-Glutamate | cytosol | 3.5.1.2, 3.5.1.38, 6.3.5.4 | gva:HMPREF0424_0917 or gva:HMPREF0424_0918 or haxi:HAALTHF_04080n | -

Genes: gva:HMPREF0424_0819, gva:HMPREF0424_1311, gva:HMPREF0424_1140, gva:HMPREF0424_1112, mcg:GL4_3123, dms:E8L03_11935, cbol:CGC65_22565, gva:HMPREF0424_0675, gva:HMPREF0424_1065, gva:HMPREF0424_1220, gva:HMPREF0424_0465, gva:HMPREF0424_0474, frc:KX01_641, gva:HMPREF0424_0674, gva:HMPREF0424_0917, gva:HMPREF0424_0918, haxi:HAALTHF_04080n